One subsystem of Th1_Cell_SpecificModel (HelikarLab/COMO), a genome-scale metabolic model of Homo sapiens: 6 reactions and 7 genes.

reaction | equation | compartment | EC | gene rule | PMID
FADH2:NADP+ Oxidoreductase | FAD + H+ + NADPH => FADH2 + NADP+ | cytoplasm | 1.5.1.30 | BLVRB | -
5-Nucleotidase (dTMP) | H2O + Nicotinamide Ribotide => Orthophosphate + N-Ribosylnicotinamide | cytoplasm | 3.1.3.35, 3.1.3.5, 3.1.3.89 | - | -
RE3347C | FAD + H+ + NADH => FADH2 + NAD+ | cytoplasm | 1.5.1.29 | - | -
Acid Phosphatase (FMN) | Flavin Mononucleotide + H2O => Orthophosphate + Riboflavin | cytoplasm | 3.1.3.2 | ACP1 or ACP3 or ACP6 or ACP5 | -
Riboflavin Kinase | ATP + Riboflavin => ADP + Flavin Mononucleotide + H+ | cytoplasm | 2.7.1.26 | RFK | -
FMN Adenylyltransferase | ATP + Flavin Mononucleotide + H+ => FAD + Diphosphate | cytoplasm | 2.7.7.2 | FLAD1 | -

Genes: ACP1, ACP3, ACP6, ACP5, FLAD1, BLVRB, RFK

Subsystem: Vitamin B2 metabolism